Ubiquinone and other terpenoid-quinone biosynthesis in an organism or community that the file does not name
Subsystem of unknown_taxon_SEED_model (freiburgermsu/CommScores), a genome-scale metabolic model of an organism or community that the file does not name. It holds 17 reactions and 38 genes.
The model file names no subsystems; reactions are grouped by the subsystem or pathway that their identifiers have in BiGG, VMH, KEGG or MetaCyc, so a group may be only a fragment of its pathway.

1. L-Tyrosine:2-oxoglutarate aminotransferase, EC 2.6.1.1, 2.6.1.5, 2.6.1.57
   2-Oxoglutarate + L-Tyrosine <-> L-Glutamate + p-hydroxyphenylpyruvate  (cytosol)
   Genes: (PR1_S14_assembly.RAST.CDS.1235 or PR1_S14_assembly.RAST.CDS.3069 or PR1_S14_assembly.RAST.CDS.3106 or PR1_S14_assembly.RAST.CDS.3374 or PR1_S14_assembly.RAST.CDS.4280 or PR1_S14_assembly.RAST.CDS.4280_mRNA or PR1_S14_assembly.RAST.CDS.4500 or PR1_S14_assembly.RAST.CDS.4500_mRNA or PR1_S14_assembly.RAST.CDS.5234 or PR1_S14_assembly.RAST.CDS.5358 or PR1_S14_assembly.RAST.CDS.5920 or PR1_S14_assembly.RAST.CDS.896) or PR1_S14_assembly.RAST.CDS.5890 or (PR1_S14_assembly.RAST.CDS.5053 or PR1_S14_assembly.RAST.CDS.5053_mRNA) or (PR1_S14_assembly.RAST.CDS.2701 or PR1_S14_assembly.RAST.CDS.2701_mRNA or PR1_S14_assembly.RAST.CDS.4702 or PR1_S14_assembly.RAST.CDS.4702_mRNA) or (PR1_S14_assembly.RAST.CDS.5358 or PR1_S14_assembly.RAST.CDS.5890) or (PR1_S14_assembly.RAST.CDS.1849 or PR1_S14_assembly.RAST.CDS.1849_mRNA)

2. 4 Hydroxyphenylpyruvate oxygen oxidoreductase hydroxylating decarboxylating, EC 1.13.11.27
   O2 + p-hydroxyphenylpyruvate -> CO2 + Homogentisate  (cytosol)
   Genes: PR1_S14_assembly.RAST.CDS.2496 or PR1_S14_assembly.RAST.CDS.2496_mRNA or PR1_S14_assembly.RAST.CDS.2777 or PR1_S14_assembly.RAST.CDS.2777_mRNA

3. chorismate pyruvate-lyase (4-hydroxybenzoate-forming), EC 4.1.3.40
   Chorismate -> Pyruvate + 4-Hydroxybenzoate  (cytosol)
   Genes: PR1_S14_assembly.RAST.CDS.866 or PR1_S14_assembly.RAST.CDS.866_mRNA

4. solanesyl-diphosphate:4-hydroxybenzoate nonaprenyltransferase, EC 2.5.1.39
   4-Hydroxybenzoate + Solanesyl diphosphate -> PPi + H+ + Nonaprenyl-4-hydroxybenzoate  (cytosol)
   Genes: PR1_S14_assembly.RAST.CDS.867 or PR1_S14_assembly.RAST.CDS.867_mRNA

5. all trans octaprenyl diphosphate 4 hydroxybenzoate 3 octaprenyltransferase, EC 2.5.1.-, 2.5.1.39
   4-Hydroxybenzoate + Farnesylfarnesylgeraniol -> PPi + H+ + 3-Octaprenyl-4-hydroxybenzoate  (cytosol)
   Genes: PR1_S14_assembly.RAST.CDS.867 or PR1_S14_assembly.RAST.CDS.867_mRNA

6. 3 octaprenyl 4 hydroxybenzoate carboxy lyase, EC 4.1.1.-
   H+ + 3-Octaprenyl-4-hydroxybenzoate -> CO2 + 2-Octaprenylphenol  (cytosol)
   Genes: (PR1_S14_assembly.RAST.CDS.734 or PR1_S14_assembly.RAST.CDS.734_mRNA) or PR1_S14_assembly.RAST.CDS.734

7. rxn03394, EC 1.14.13.-
   NADPH + O2 + H+ + 2-Octaprenylphenol -> H2O + NADP + 2-Octaprenyl-6-hydroxyphenol  (cytosol)
   Genes: PR1_S14_assembly.RAST.CDS.715

8. S adenosyl L methionine 3 all trans octaprenylbenzene 1 2 diol 2 O methyltransferase, EC 2.1.1.222
   S-Adenosyl-L-methionine + 2-Octaprenyl-6-hydroxyphenol <-> S-Adenosyl-homocysteine + H+ + 2-Octaprenyl-6-methoxyphenol  (cytosol)
   Genes: PR1_S14_assembly.RAST.CDS.4696 or PR1_S14_assembly.RAST.CDS.4696

9. 3-demethylubiquinone-9 3-o-methyltransferase, EC 2.1.1.64
   S-Adenosyl-L-methionine + 2-Octaprenyl-3-methyl-5-hydroxy-6-methoxy-1,4-benzoquinone <-> S-Adenosyl-homocysteine + H+ + Ubiquinone-8  (cytosol)
   Genes: PR1_S14_assembly.RAST.CDS.4696

10. rxn03396, EC 1.14.13.-
   NADPH + O2 + 2-Octaprenyl-6-methoxyphenol -> H2O + NADP + H+ + 2-Octaprenyl-6-methoxy-1,4-benzoquinone  (cytosol)
   Genes: PR1_S14_assembly.RAST.CDS.716 or PR1_S14_assembly.RAST.CDS.716_mRNA

11. rxn03397_c0, EC 2.1.1.201
   S-Adenosyl-L-methionine + 2-Octaprenyl-6-methoxy-1,4-benzoquinone -> S-Adenosyl-homocysteine + H+ + 2-Octaprenyl-3-methyl-6-methoxy-1,4-benzoquinone  (cytosol)
   Genes: PR1_S14_assembly.RAST.CDS.300

12. 2 Octaprenyl 3 methyl 6 methoxy 1 4 benzoquinone NADPH2 oxygen oxidoreductase, EC 1.14.13.-
   NADPH + O2 + H+ + 2-Octaprenyl-3-methyl-6-methoxy-1,4-benzoquinone -> H2O + NADP + 2-Octaprenyl-3-methyl-5-hydroxy-6-methoxy-1,4-benzoquinone  (cytosol)
   Genes: PR1_S14_assembly.RAST.CDS.5065 or PR1_S14_assembly.RAST.CDS.5065_mRNA

13. Chorismate hydroxymutase, EC 5.4.4.2, 5.4.99.6
   Chorismate -> Isochorismate  (cytosol)
   Genes: unknown gene

14. 2 succinyl 5 enolpyruvyl 6 hydroxy 3 cyclohexene 1 carboxylate synthase, EC 2.2.1.9
   2-Oxoglutarate + H+ + Isochorismate -> CO2 + 2-Succinyl-5-enolpyruvyl-6-hydroxy-3-cyclohexene-1-carboxylate  (cytosol)
   Genes: unknown gene

15. 2-succinyl-6-hydroxy-2,4-cyclohexadiene-1-carboxylate synthase, EC 4.2.99.20
   2-Succinyl-5-enolpyruvyl-6-hydroxy-3-cyclohexene-1-carboxylate -> SHCHC + Pyruvate  (cytosol)
   Genes: unknown gene

16. 1R 6R 6 hydroxy 2 succinylcyclohexa 2 4 diene 1 carboxylate hydrolyase 2 succinylbenzoate forming, EC 4.2.1.113
   SHCHC -> H2O + Succinylbenzoate  (cytosol)
   Genes: unknown gene

17. O-Succinylbenzoate:CoA ligase (AMP-forming), EC 6.2.1.26
   Succinylbenzoate + ATP + CoA -> PPi + AMP + H+ + Succinylbenzoyl-CoA  (cytosol)
   Genes: unknown gene

Genes: PR1_S14_assembly.RAST.CDS.4696, PR1_S14_assembly.RAST.CDS.867, PR1_S14_assembly.RAST.CDS.867_mRNA, PR1_S14_assembly.RAST.CDS.1235, PR1_S14_assembly.RAST.CDS.3069, PR1_S14_assembly.RAST.CDS.3106, PR1_S14_assembly.RAST.CDS.3374, PR1_S14_assembly.RAST.CDS.4280, PR1_S14_assembly.RAST.CDS.4280_mRNA, PR1_S14_assembly.RAST.CDS.4500, PR1_S14_assembly.RAST.CDS.4500_mRNA, PR1_S14_assembly.RAST.CDS.5234, PR1_S14_assembly.RAST.CDS.5358, PR1_S14_assembly.RAST.CDS.5920, PR1_S14_assembly.RAST.CDS.896, PR1_S14_assembly.RAST.CDS.5890, PR1_S14_assembly.RAST.CDS.5053, PR1_S14_assembly.RAST.CDS.5053_mRNA, PR1_S14_assembly.RAST.CDS.2701, PR1_S14_assembly.RAST.CDS.2701_mRNA, PR1_S14_assembly.RAST.CDS.4702, PR1_S14_assembly.RAST.CDS.4702_mRNA, PR1_S14_assembly.RAST.CDS.1849, PR1_S14_assembly.RAST.CDS.1849_mRNA, PR1_S14_assembly.RAST.CDS.866, PR1_S14_assembly.RAST.CDS.866_mRNA, PR1_S14_assembly.RAST.CDS.5065, PR1_S14_assembly.RAST.CDS.5065_mRNA, PR1_S14_assembly.RAST.CDS.2496, PR1_S14_assembly.RAST.CDS.2496_mRNA, PR1_S14_assembly.RAST.CDS.2777, PR1_S14_assembly.RAST.CDS.2777_mRNA, PR1_S14_assembly.RAST.CDS.734, PR1_S14_assembly.RAST.CDS.734_mRNA, PR1_S14_assembly.RAST.CDS.715, PR1_S14_assembly.RAST.CDS.716, PR1_S14_assembly.RAST.CDS.716_mRNA, PR1_S14_assembly.RAST.CDS.300